One subsystem of AGORA 1.03 Vibrio mimicus MB-451, a genome-scale metabolic model of Vibrio mimicus MB-451: 10 reactions and 10 genes.

- 5-amino-1-(5-phospho-D-ribosyl)imidazole-4-carboxylate + H+ → 5-amino-1-(5-phospho-D-ribosyl)imidazole + CO2 in the cytosol. 5aizc decarboxylase, encoded by (g.2920.peg.1329 and unknown gene) or g.2920.peg.1329.
- Adenosine + H2O + H+ → Inosine + Ammonium in the cytosol. Adenosine Deaminase (EC 3.5.4.4), encoded by g.2920.peg.1429.
- Inosine + phosphate ⇌ Hypoxanthine + alpha-D-Ribose 1-phosphate in the cytosol. Purine-Nucleoside Phosphorylase (Inosine) (EC 2.4.2.1, 2.4.2.15), encoded by g.2920.peg.2880 or g.2920.peg.3651.
- Deoxyinosine + phosphate ⇌ 2-Deoxy-D-ribose 1-phosphate + Hypoxanthine in the cytosol. Purine-Nucleoside Phosphorylase (Deoxyinosine) (EC 2.4.2.1, 2.4.2.4), encoded by g.2920.peg.3651 or g.2920.peg.2880.
- 2-deoxyadenosine + phosphate ⇌ 2-Deoxy-D-ribose 1-phosphate + Adenine in the cytosol. Purine-Nucleoside Phosphorylase (Deoxyadenosine) (EC 2.4.2.1), encoded by g.2920.peg.3651 or g.2920.peg.2880.
- Deoxyguanosine + phosphate ⇌ 2-Deoxy-D-ribose 1-phosphate + Guanine in the cytosol. Purine-Nucleoside Phosphorylase (Deoxyguanosine) (EC 2.4.2.1, 2.4.2.4), encoded by g.2920.peg.2880 or g.2920.peg.3651.
- Guanine + H2O + H+ → Ammonium + Xanthine in the cytosol. Guanine Deaminase (EC 3.5.4.3), encoded by g.2920.peg.1429.
- 5-Phospho-alpha-D-ribose 1-diphosphate + Xanthine → Diphosphate + Xanthosine 5-phosphate in the cytosol. xanthine phosphoribosyltransferase (EC 2.4.2.22, 2.4.2.8), encoded by g.2920.peg.1939 or g.2920.peg.3104.
- Guanosine + phosphate ⇌ Guanine + alpha-D-Ribose 1-phosphate in the cytosol. Purine-Nucleoside Phosphorylase (Guanosine) (EC 2.4.2.1, 2.4.2.15), encoded by g.2920.peg.2880 or g.2920.peg.3651.
- H2O + IMP → Inosine + phosphate in the cytosol. 5-Nucleotidase (IMP) (EC 3.1.3.5, 3.1.3.99), encoded by g.2920.peg.3453 or g.2920.peg.2876 or g.2920.peg.2765 or g.2920.peg.2534.

Subsystem: Purine catabolism